Glycerophospholipid metabolism in Staphylococcus aureus M0351 (part 1 of 2)
Subsystem of AGORA2 Staphylococcus aureus M0351, a genome-scale metabolic model of Staphylococcus aureus M0351, version 2.01. It holds 160 reactions and 22 genes.

- 14-methyl-hexa-decanoyl-ACP + CoA <=> acyl carrier protein + fa12coa,Anteiso-C17:0 CoA Anteisoheptadecanoyl-CoA in the cytosol. 14-methyl-hexa-decanoyl-ACP[acyl-carrier-protein] transferase (EC 2.3.1.180), encoded by UGW_RS09970.
- 2-methylbutanoyl-CoA(4-) + acyl carrier protein <=> 2-methylbutanoyl-ACP,2-methylbutyryl-ACP + CoA in the cytosol. 2-methylbutanoyl-CoA[acyl-carrier-protein] transferase (EC 2.3.1.180), encoded by UGW_RS09970.
- 12-methyl-tetra-decanoyl-ACP + CoA <=> acyl carrier protein + fa4coa,Anteiso-C15:0 CoA Anteisopentadecanoyl-CoA in the cytosol. 12-methyl-tetra-decanoyl-ACP[acyl-carrier-protein] transferase (EC 2.3.1.180), encoded by UGW_RS09970.
- acyl carrier protein + isobutyryl-CoA(4-) <=> 2-methylpropionyl-ACP,isobutyryl-ACP + CoA in the cytosol. 2-methylpropionyl-CoA[acyl-carrier-protein] transferase (EC 2.3.1.180), encoded by UGW_RS09970.
- 14-methyl-pentadecanoyl-ACP + CoA <=> acyl carrier protein + fa6coa,Iso-C16:0 CoA Isohexadecanoyl-CoA in the cytosol. 14-methyl-pentadecanoyl-ACP[acyl-carrier-protein] transferase (EC 2.3.1.180), encoded by UGW_RS09970.
- 15-methyl-hexa-decanoyl-ACP + CoA <=> acyl carrier protein + fa11coa, Iso-C17:0 CoA Isoheptadecanoyl-CoA in the cytosol. 15-methyl-hexa-decanoyl-ACP[acyl-carrier-protein] transferase (EC 2.3.1.180), encoded by UGW_RS09970.
- 13-methyl-tetra-decanoyl-ACP + CoA <=> acyl carrier protein + fa3coa,Iso-C15:0 CoA Isopentadecanoyl-CoA in the cytosol. 13-methyl-tetra-decanoyl-ACP[acyl-carrier-protein] transferase (EC 2.3.1.180), encoded by UGW_RS09970.
- 12-methyl-tridecanoyl-ACP + CoA <=> acyl carrier protein + fa1coa,Iso-C14:0 CoA Isotetradecanoyl-CoA in the cytosol. 12-methyl-tridecanoyl-ACP[acyl-carrier-protein] transferase (EC 2.3.1.180), encoded by UGW_RS09970.
- acyl carrier protein + Isovaleryl-CoA <=> 3-methylbutanoyl-ACP,isovaleryl-ACP + CoA in the cytosol. 3-methylbutanoyl-CoA[acyl-carrier-protein] transferase (EC 2.3.1.180), encoded by UGW_RS09970.
- CoA + Palmitoyl-ACP (n-C16:0ACP) <=> acyl carrier protein + Palmitoyl-CoA (n-C16:0CoA) in the cytosol. hexadecanoyl-ACP[acyl-carrier-protein] transferase (EC 2.3.1.180), encoded by UGW_RS09970.
- CoA + Octadecanoyl-ACP (n-C18:0ACP) <=> acyl carrier protein + Stearoyl-CoA (n-C18:0CoA) in the cytosol. stearyl-ACP[acyl-carrier-protein] transferase (EC 2.3.1.180), encoded by UGW_RS09970.
- CoA + Myristoyl-ACP (n-C14:0ACP) <=> acyl carrier protein + Tetradecanoyl-CoA (n-C14:0CoA) in the cytosol. tetradecanoyl-ACP[acyl-carrier-protein] transferase (EC 2.3.1.180), encoded by UGW_RS09970.
- 1-tetradecanoyl-sn-glycerol 3-phosphate + Tetradecanoyl-CoA (n-C14:0CoA) => CoA + 1,2-ditetradecanoyl-sn-glycerol 3-phosphate in the cytosol. myristoyl-1-acylglycerol-3-phosphate O-acyltransferase (EC 2.3.1.51), encoded by UGW_RS12390.
- CTP + H+ + 1,2-ditetradecanoyl-sn-glycerol 3-phosphate => CDP-1,2-ditetradecanoylglycerol + Diphosphate in the cytosol. CDP-diacylglycerol synthetase (n-C14:0) (EC 2.7.7.41), encoded by UGW_RS10130.
- CDP-1,2-ditetradecanoylglycerol + Glycerol 3-phosphate => CMP + H+ + Phosphatidylglycerophosphate (ditetradecanoyl, n-C14:0) in the cytosol. Phosphatidylglycerol synthase (n-C14:0) (EC 2.7.8.5), encoded by UGW_RS10240.
- 1-octadecanoyl-sn-glycerol 3-phosphate + Stearoyl-CoA (n-C18:0CoA) => CoA + 1,2-dioctadecanoyl-sn-glycerol 3-phosphate in the cytosol. stearoyl-1-acylglycerol-3-phosphate O-acyltransferase (EC 2.3.1.51), encoded by UGW_RS12390.
- CTP + H+ + 1,2-dioctadecanoyl-sn-glycerol 3-phosphate => CDP-1,2-dioctadecanoylglycerol + Diphosphate in the cytosol. CDP-diacylglycerol synthetase (n-C18:0) (EC 2.7.7.41), encoded by UGW_RS10130.
- CDP-1,2-dioctadecanoylglycerol + Glycerol 3-phosphate => CMP + H+ + Phosphatidylglycerophosphate (dioctadecanoyl, n-C18:0) in the cytosol. Phosphatidylglycerol synthase (n-C18:0) (EC 2.7.8.5), encoded by UGW_RS10240.
- H2O + Phosphatidylglycerophosphate (dioctadecanoyl, n-C18:0) => Phosphatidylglycerol (dioctadecanoyl, n-C18:0) + phosphate in the cytosol. phosphatidylglycerol phosphate phosphatase (n-C18:0) (EC 3.1.3.27), no gene assigned.
- 2 Phosphatidylglycerol (dioctadecanoyl, n-C18:0) <=> cardiolipin (tetraoctadecanoyl, n-C18:0) + Glycerol in the cytosol. stearoyl-cardiolipin synthase (EC 2.7.8.-), encoded by UGW_RS14380 or UGW_RS10420.
- 2 Phosphatidylglycerol (ditetradecanoyl, n-C14:0) <=> cardiolipin (tetratetradecanoyl, n-C14:0) + Glycerol in the cytosol. myristoyl-cardiolipin synthase (EC 2.7.8.-), encoded by UGW_RS14380 or UGW_RS10420.
- 2 Phosphatidylglycerol (dihexadecanoyl, n-C16:0) <=> cardiolipin (tetrahexadecanoyl, n-C16:0) + Glycerol in the cytosol. palmitoyl-cardiolipin synthase (EC 2.7.8.-), encoded by UGW_RS14380 or UGW_RS10420.
- 2 Phosphatidylglycerol (12-methyl-tetradecanoyl, anteiso-C15) <=> cardiolipin (12-methyl-tetradecanoyl, anteiso-C15) + Glycerol in the cytosol. anteisopentadecanoyl-cardiolipin synthase (EC 2.7.8.-), encoded by UGW_RS14380 or UGW_RS10420.
- 2 Phosphatidylglycerol (14-methyl-hexadecanoyl, anteiso-C17) <=> cardiolipin (14-methyl-hexadecanoyl, anteiso-C17) + Glycerol in the cytosol. anteisoheptadecanoyl-cardiolipin synthase (EC 2.7.8.-), encoded by UGW_RS14380 or UGW_RS10420.
- 2 Phosphatidylglycerol (12-methyltridecanoyl, iso-C14) <=> cardiolipin (12-methyl-tridecanoyl, iso-C14) + Glycerol in the cytosol. isotetradecanoyl-cardiolipin synthase (EC 2.7.8.-), encoded by UGW_RS10420 or UGW_RS14380.
- 2 Phosphatidylglycerol (13-methyltetradecanoyl, iso-C15) <=> cardiolipin (13-methyl-tetradecanoyl, iso-C15) + Glycerol in the cytosol. isopentadecanoyl-cardiolipin synthase (EC 2.7.8.-), encoded by UGW_RS10420 or UGW_RS14380.
- 2 Phosphatidylglycerol (14-methylpentadecanoyl, iso-C16) <=> cardiolipin (14-methyl-pentadecanoyl, iso-C16) + Glycerol in the cytosol. isohexadecanoyl-cardiolipin synthase (EC 2.7.8.-), encoded by UGW_RS14380 or UGW_RS10420.
- 2 Phosphatidylglycerol (15-methyl-hexadecanoyl, iso-C17) <=> cardiolipin (15-methyl-hexadecanoyl, iso-C17) + Glycerol in the cytosol. isoheptadecanoyl-cardiolipin synthase (EC 2.7.8.-), encoded by UGW_RS14380 or UGW_RS10420.
- ATP + Glycerol => ADP + Glycerol 3-phosphate + H+ in the cytosol. Glycerol Kinase (EC 2.7.1.30), encoded by UGW_RS10320.
- Dodecanoyl-ACP (n-C12:0ACP) + Glycerol 3-phosphate => 1-acyl-sn-glycerol 3-phosphate(2-) + acyl carrier protein in the cytosol. glycerol-3-phosphate acyltransferase (C12:0) (EC 2.3.1.15), encoded by UGW_RS09965 and UGW_RS10590.
- 1-acyl-sn-glycerol 3-phosphate(2-) + Dodecanoyl-ACP (n-C12:0ACP) => acyl carrier protein + 1,2-didodecanoyl-sn-glycerol 3-phosphate in the cytosol. 1-tetradecanoyl-sn-glycerol 3-phosphate O-acyltransferase (n-C12:0) (EC 2.3.1.51), encoded by UGW_RS12390.
- CTP + H+ + 1,2-didodecanoyl-sn-glycerol 3-phosphate => CDP-1,2-didodecanoylglycerol + Diphosphate in the cytosol. CDP-diacylglycerol synthetase (n-C12:0) (EC 2.7.7.41), encoded by UGW_RS10130.
- CDP-1,2-didodecanoylglycerol + Glycerol 3-phosphate => CMP + H+ + Phosphatidylglycerophosphate (didodecanoyl, n-C12:0) in the cytosol. Phosphatidylglycerol synthase (n-C12:0) (EC 2.7.8.5), encoded by UGW_RS10240.
- 1-acyl-sn-glycerol 3-phosphate(2-) + H2O => laurate + Glycerol 3-phosphate + H+ in the cytosol. Lysophospholipase L1 (2-acylglycerophosphotidate, n-C12:0) (EC 3.1.1.5), encoded by UGW_RS10330 or UGW_RS12570.
- Glycerol 3-phosphate + Myristoyl-ACP (n-C14:0ACP) => 1-tetradecanoyl-sn-glycerol 3-phosphate + acyl carrier protein in the cytosol. glycerol-3-phosphate acyltransferase (C14:0) (EC 2.3.1.15), encoded by UGW_RS09965 and UGW_RS10590.
- 1-tetradecanoyl-sn-glycerol 3-phosphate + Myristoyl-ACP (n-C14:0ACP) => acyl carrier protein + 1,2-ditetradecanoyl-sn-glycerol 3-phosphate in the cytosol. 1-tetradecanoyl-sn-glycerol 3-phosphate O-acyltransferase (n-C14:0) (EC 2.3.1.51), encoded by UGW_RS12390.
- 1-tetradecanoyl-sn-glycerol 3-phosphate + H2O => Glycerol 3-phosphate + H+ + tetradecanoate (n-C14:0) in the cytosol. Lysophospholipase L1 (2-acylglycerophosphotidate, n-C14:0) (EC 3.1.1.5), encoded by UGW_RS12570 or UGW_RS10330.
- Glycerol 3-phosphate + cis-tetradec-7-enoyl-[acyl-carrier protein] (n-C14:1) => 1-tetradec-7-enoyl-sn-glycerol 3-phosphate + acyl carrier protein in the cytosol. glycerol-3-phosphate acyltransferase (C14:1) (EC 2.3.1.15), encoded by UGW_RS09965 and UGW_RS10590.
- 1-tetradec-7-enoyl-sn-glycerol 3-phosphate + cis-tetradec-7-enoyl-[acyl-carrier protein] (n-C14:1) => acyl carrier protein + 1,2-ditetradec-7-enoyl-sn-glycerol 3-phosphate in the cytosol. 1-tetradec-7-enoyl-sn-glycerol 3-phosphate O-acyltransferase (n-C14:1) (EC 2.3.1.51), encoded by UGW_RS12390.
- CTP + H+ + 1,2-ditetradec-7-enoyl-sn-glycerol 3-phosphate => CDP-1,2-ditetradec-7-enoylglycerol + Diphosphate in the cytosol. CDP-diacylglycerol synthetase (n-C14:1) (EC 2.7.7.41), encoded by UGW_RS10130.
- CDP-1,2-ditetradec-7-enoylglycerol + Glycerol 3-phosphate => CMP + H+ + Phosphatidylglycerophosphate (ditetradec-7-enoyl, n-C14:1) in the cytosol. Phosphatidylglycerol synthase (n-C14:1) (EC 2.7.8.5), encoded by UGW_RS10240.
- 1-tetradec-7-enoyl-sn-glycerol 3-phosphate + H2O => Glycerol 3-phosphate + H+ + tetradecenoate (n-C14:1) in the cytosol. Lysophospholipase L1 (2-acylglycerophosphotidate, n-C14:1) (EC 3.1.1.5), encoded by UGW_RS10330 or UGW_RS12570.
- Glycerol 3-phosphate + Palmitoyl-ACP (n-C16:0ACP) => 1-hexadecanoyl-sn-glycerol 3-phosphate + acyl carrier protein in the cytosol. glycerol-3-phosphate acyltransferase (C16:0) (EC 2.3.1.15), encoded by UGW_RS09965 and UGW_RS10590.
- 1-hexadecanoyl-sn-glycerol 3-phosphate + Palmitoyl-CoA (n-C16:0CoA) => CoA + 1,2-dihexadecanoyl-sn-glycerol 3-phosphate in the cytosol. palmitoyl-1-acylglycerol-3-phosphate O-acyltransferase (EC 2.3.1.51), encoded by UGW_RS12390.
- CTP + H+ + 1,2-dihexadecanoyl-sn-glycerol 3-phosphate => CDP-1,2-dihexadecanoylglycerol + Diphosphate in the cytosol. CDP-diacylglycerol synthetase (n-C16:0) (EC 2.7.7.41), encoded by UGW_RS10130.
- CDP-1,2-dihexadecanoylglycerol + Glycerol 3-phosphate => CMP + H+ + Phosphatidylglycerophosphate (dihexadecanoyl, n-C16:0) in the cytosol. Phosphatidylglycerol synthase (n-C16:0) (EC 2.7.8.5), encoded by UGW_RS10240.
- 1-hexadecanoyl-sn-glycerol 3-phosphate + Palmitoyl-ACP (n-C16:0ACP) => acyl carrier protein + 1,2-dihexadecanoyl-sn-glycerol 3-phosphate in the cytosol. 1-hexadecanoyl-sn-glycerol 3-phosphate O-acyltransferase (n-C16:0) (EC 2.3.1.51), encoded by UGW_RS12390.
- 1-hexadecanoyl-sn-glycerol 3-phosphate + H2O => Glycerol 3-phosphate + H+ + Hexadecanoate (n-C16:0) in the cytosol. Lysophospholipase L1 (2-acylglycerophosphotidate, n-C16:0) (EC 3.1.1.5), encoded by UGW_RS10330 or UGW_RS12570.
- Glycerol 3-phosphate + cis-hexadec-9-enoyl-[acyl-carrier protein] (n-C16:1) => 1-hexadec-9-enoyl-sn-glycerol 3-phosphate + acyl carrier protein in the cytosol. glycerol-3-phosphate acyltransferase (C16:1) (EC 2.3.1.15), encoded by UGW_RS09965 and UGW_RS10590.
- 1-hexadec-9-enoyl-sn-glycerol 3-phosphate + cis-hexadec-9-enoyl-[acyl-carrier protein] (n-C16:1) => acyl carrier protein + 1,2-dihexadec-9-enoyl-sn-glycerol 3-phosphate in the cytosol. 1-hexadec-7-enoyl-sn-glycerol 3-phosphate O-acyltransferase (n-C16:1) (EC 2.3.1.51), encoded by UGW_RS12390.
- CTP + H+ + 1,2-dihexadec-9-enoyl-sn-glycerol 3-phosphate => CDP-1,2-dihexadec-9-enoylglycerol + Diphosphate in the cytosol. CDP-diacylglycerol synthetase (n-C16:1) (EC 2.7.7.41), encoded by UGW_RS10130.
- CDP-1,2-dihexadec-9-enoylglycerol + Glycerol 3-phosphate => CMP + H+ + Phosphatidylglycerophosphate (dihexadec-9-enoyl, n-C16:1) in the cytosol. Phosphatidylglycerol synthase (n-C16:1) (EC 2.7.8.5), encoded by UGW_RS10240.
- 1-hexadec-9-enoyl-sn-glycerol 3-phosphate + H2O => Glycerol 3-phosphate + H+ + Hexadecenoate (n-C16:1) in the cytosol. Lysophospholipase L1 (2-acylglycerophosphotidate, n-C16:1) (EC 3.1.1.5), encoded by UGW_RS12570 or UGW_RS10330.
- Glycerol 3-phosphate + Octadecanoyl-ACP (n-C18:0ACP) => 1-octadecanoyl-sn-glycerol 3-phosphate + acyl carrier protein in the cytosol. glycerol-3-phosphate acyltransferase (C18:0) (EC 2.3.1.15), encoded by UGW_RS10590 and UGW_RS09965.
- 1-octadecanoyl-sn-glycerol 3-phosphate + Octadecanoyl-ACP (n-C18:0ACP) => acyl carrier protein + 1,2-dioctadecanoyl-sn-glycerol 3-phosphate in the cytosol. 1-octadecanoyl-sn-glycerol 3-phosphate O-acyltransferase (n-C18:0) (EC 2.3.1.51), encoded by UGW_RS12390.
- H2O + 1,2-dioctadecanoyl-sn-glycerol 3-phosphate => 1,2-Diacyl-sn-glycerol (dioctadecanoyl, n-C18:0) + phosphate in the cytosol. Phosphatidate phosphatase (n-C18:0) (EC 3.1.3.4), no gene assigned.
- 1,2-Diacyl-sn-glycerol (dioctadecanoyl, n-C18:0) + ATP => ADP + H+ + 1,2-dioctadecanoyl-sn-glycerol 3-phosphate in the cytosol. diacylglycerol kinase (n-C18:0) (EC 2.7.1.107), encoded by UGW_RS11630.
- 1-octadecanoyl-sn-glycerol 3-phosphate + H2O => Glycerol 3-phosphate + H+ + octadecanoate (n-C18:0) in the cytosol. Lysophospholipase L1 (2-acylglycerophosphotidate, n-C18:0) (EC 3.1.1.5), encoded by UGW_RS12570 or UGW_RS10330.
- Glycerol 3-phosphate + cis-octadec-11-enoyl-[acyl-carrier protein] (n-C18:1) => 1-octadec-11-enoyl-sn-glycerol 3-phosphate + acyl carrier protein in the cytosol. glycerol-3-phosphate acyltransferase (C18:1) (EC 2.3.1.15), encoded by UGW_RS10590 and UGW_RS09965.
- 1-octadec-11-enoyl-sn-glycerol 3-phosphate + cis-octadec-11-enoyl-[acyl-carrier protein] (n-C18:1) => acyl carrier protein + 1,2-dioctadec-11-enoyl-sn-glycerol 3-phosphate in the cytosol. 1-octadec-7-enoyl-sn-glycerol 3-phosphate O-acyltransferase (n-C18:1) (EC 2.3.1.51), encoded by UGW_RS12390.
- CTP + H+ + 1,2-dioctadec-11-enoyl-sn-glycerol 3-phosphate => CDP-1,2-dioctadec-11-enoylglycerol + Diphosphate in the cytosol. CDP-diacylglycerol synthetase (n-C18:1) (EC 2.7.7.41), encoded by UGW_RS10130.
- CDP-1,2-dioctadec-11-enoylglycerol + Glycerol 3-phosphate => CMP + H+ + Phosphatidylglycerophosphate (dioctadec-11-enoyl, n-C18:1) in the cytosol. Phosphatidylglycerol synthase (n-C18:1) (EC 2.7.8.5), encoded by UGW_RS10240.
- 1-octadec-11-enoyl-sn-glycerol 3-phosphate + H2O => Glycerol 3-phosphate + H+ + octadecenoate (n-C18:1) in the cytosol. Lysophospholipase L1 (2-acylglycerophosphotidate, n-C18:1) (EC 3.1.1.5), encoded by UGW_RS10330 or UGW_RS12570.
- fa4coa,Anteiso-C15:0 CoA Anteisopentadecanoyl-CoA + Glycerol 3-phosphate + H+ => 1-anteisopentadecanoyl-sn-glycerol 3-phosphate (12-methyl-tetradecanoyl, anteiso-C15) + CoA in the cytosol. anteisopentadecanoyl-glycerol-3-phosphate O-acyltransferase (EC 2.3.1.15), encoded by UGW_RS09965 and UGW_RS10590.
- 1-anteisopentadecanoyl-sn-glycerol 3-phosphate (12-methyl-tetradecanoyl, anteiso-C15) + fa4coa,Anteiso-C15:0 CoA Anteisopentadecanoyl-CoA => CoA + H+ + 1,2-dianteisopentadecanoyl-sn-glycerol 3-phosphate (12-methyl-tetradecanoyl, anteiso-C15) in the cytosol. anteisopentadecanoyl-1-acylglycerol-3-phosphate O-acyltransferase (EC 2.3.1.51), encoded by UGW_RS12390.
- CTP + H+ + 1,2-dianteisopentadecanoyl-sn-glycerol 3-phosphate (12-methyl-tetradecanoyl, anteiso-C15) => CDP-1,2-dianteisopentadecanoylglycerol (12-methyl-tetradecanoyl, anteiso-C15) + Diphosphate in the cytosol. anteisopentadecanoyl-phosphatidate cytidylyltransferase (EC 2.7.7.41), encoded by UGW_RS10130.
- CDP-1,2-dianteisopentadecanoylglycerol (12-methyl-tetradecanoyl, anteiso-C15) + Glycerol 3-phosphate => CMP + H+ + Phosphatidylglycerophosphate (12-methyl-tetradecanoyl, anteiso-C15) in the cytosol. anteisopentadecanoyl-CDPdiacylglycerolsn-glycerol-3-phosphate 3-phosphatidyltransferase (EC 2.7.8.5), encoded by UGW_RS10240.
- fa12coa,Anteiso-C17:0 CoA Anteisoheptadecanoyl-CoA + Glycerol 3-phosphate => 1-anteisoheptadecanoyl-sn-glycerol 3-phosphate (14-methyl-hexadecanoyl, anteiso-C17) + CoA in the cytosol. anteisoheptadecanoyl-glycerol-3-phosphate O-acyltransferase (EC 2.3.1.15), encoded by UGW_RS10590 and UGW_RS09965.
- 1-anteisoheptadecanoyl-sn-glycerol 3-phosphate (14-methyl-hexadecanoyl, anteiso-C17) + fa12coa,Anteiso-C17:0 CoA Anteisoheptadecanoyl-CoA => CoA + 1,2-dianteisoheptadecanoyl-sn-glycerol 3-phosphate (14-methyl-hexadecanoyl, anteiso-C17) in the cytosol. anteisoheptadecanoyl-1-acylglycerol-3-phosphate O-acyltransferase (EC 2.3.1.51), encoded by UGW_RS12390.
- CTP + H+ + 1,2-dianteisoheptadecanoyl-sn-glycerol 3-phosphate (14-methyl-hexadecanoyl, anteiso-C17) => CDP-1,2-dianteisoheptadecanoylglycerol (14-methyl-hexadecanoyl, anteiso-C17) + Diphosphate in the cytosol. anteisoheptadecanoyl-phosphatidate cytidylyltransferase (EC 2.7.7.41), encoded by UGW_RS10130.
- CDP-1,2-dianteisoheptadecanoylglycerol (14-methyl-hexadecanoyl, anteiso-C17) + Glycerol 3-phosphate => CMP + H+ + Phosphatidylglycerophosphate (14-methyl-hexadecanoyl, anteiso-C17) in the cytosol. anteisoheptadecanoyl-CDPdiacylglycerolsn-glycerol-3-phosphate 3-phosphatidyltransferase (EC 2.7.8.5), encoded by UGW_RS10240.
- H2O + Phosphatidylglycerophosphate (14-methyl-hexadecanoyl, anteiso-C17) => Phosphatidylglycerol (14-methyl-hexadecanoyl, anteiso-C17) + phosphate in the cytosol. anteisoheptadecanoyl-Phosphatidylglycerophosphate phosphohydrolase (EC 3.1.3.27), no gene assigned.
- CDP-1,2-dianteisoheptadecanoylglycerol (14-methyl-hexadecanoyl, anteiso-C17) + L-serine => CMP + H+ + Phosphatidylserine (14-methyl-hexadecanoyl, anteiso-C17) in the cytosol. anteisoheptadecanoyl-CDPdiacylglycerol-serine O-phosphatidyltransferase (EC 2.7.8.8), no gene assigned.
- H+ + Phosphatidylserine (14-methyl-hexadecanoyl, anteiso-C17) => CO2 + Phosphatidylethanolamine (14-methyl-hexadecanoyl, anteiso-C17) in the cytosol. anteisoheptadecanoyl-phosphatidylserine decarboxylase (EC 4.1.1.65), no gene assigned.
- H2O + 1,2-dianteisoheptadecanoyl-sn-glycerol 3-phosphate (14-methyl-hexadecanoyl, anteiso-C17) => 1,2-Dianteisoheptadecanoyl-sn-glycerol + phosphate in the cytosol. anteisoheptadecanoyl-phosphatidic acid phosphatase (EC 3.1.3.4), no gene assigned.
- 1,2-Dianteisoheptadecanoyl-sn-glycerol + UDPglucose <=> H+ + Monoglucosyl-1,2 dianteisoheptadecanoylglycerol + UDP in the cytosol. anteisoheptadecanoyl-UDP-glucosyltransferase (monoglucosyl), encoded by UGW_RS08925.
- Monoglucosyl-1,2 dianteisoheptadecanoylglycerol + UDPglucose <=> Diglucosyl-1,2 dianteisoheptadecanoylglycerol + H+ + UDP in the cytosol. anteisoheptadecanoyl-UDP-glucosyltransferase (diglucosyl), encoded by UGW_RS08925.
- 1,2-Dianteisoheptadecanoyl-sn-glycerol + ATP => ADP + H+ + 1,2-dianteisoheptadecanoyl-sn-glycerol 3-phosphate (14-methyl-hexadecanoyl, anteiso-C17) in the cytosol. anteisoheptadecanoyl-Diacylglycerol kinase (EC 2.7.1.107), encoded by UGW_RS11630.
- Glycerol 3-phosphate + H+ + fa1coa,Iso-C14:0 CoA Isotetradecanoyl-CoA => 1-isotetradecanoyl-sn-glycerol 3-phosphate (12-methyl-tridecanoyl, iso-C14) + CoA in the cytosol. isotetradecanoyl-glycerol-3-phosphate O-acyltransferase (EC 2.3.1.15), encoded by UGW_RS10590 and UGW_RS09965.
- 1-isotetradecanoyl-sn-glycerol 3-phosphate (12-methyl-tridecanoyl, iso-C14) + fa1coa,Iso-C14:0 CoA Isotetradecanoyl-CoA => CoA + H+ + 1,2-diisotetradecanoyl-sn-glycerol 3-phosphate (12-methyl-tridecanoyl, iso-C14) in the cytosol. isotetradecanoyl-1-acylglycerol-3-phosphate O-acyltransferase (EC 2.3.1.51), encoded by UGW_RS12390.
- CTP + H+ + 1,2-diisotetradecanoyl-sn-glycerol 3-phosphate (12-methyl-tridecanoyl, iso-C14) => CDP-1,2-diisotetradecanoylglycerol (12-methyl-tridecanoyl, iso-C14) + Diphosphate in the cytosol. isotetradecanoyl-phosphatidate cytidylyltransferase (EC 2.7.7.41), encoded by UGW_RS10130.